Pathway: Metabolic pathways - Hemicordylus capensis (graceful crag lizard) (part 7 of 14)
KEGG pathway hcg01100
Organism: Hemicordylus capensis (graceful crag lizard) (Eukaryotes > Animals > Reptiles > Squamata)
Projected from a reference pathway through KEGG orthologs, so not all of it need apply to this organism.

[C21-Steroid hormone biosynthesis, progesterone => corticosterone/aldosterone (module M00108, partly present)]
Step 4: 18-Hydroxycorticosterone <=> Aldosterone. Reaction R03263. No gene is listed for this step.

[Conjugated bile acid biosynthesis, cholate => taurocholate/glycocholate (module M00106, partly present)]
Step 1: Cholic acid <=> Choloyl-CoA. Reaction R02794. No gene is listed for this step.
Step 2: Choloyl-CoA <=> Taurocholate. Choloyl-CoA + Taurine <=> CoA + Taurocholate (R03720, EC 2.3.1.65). Catalysed by bile acid-CoA:amino acid N-acyltransferase: 128341173, BAAT.
Step 3: From the product of step 1: Choloyl-CoA <=> Glycocholate. Choloyl-CoA + Glycine <=> CoA + Glycocholate (R03718, EC 2.3.1.65). Catalysed by bile acid-CoA:amino acid N-acyltransferase: 128341173, BAAT.

[Phosphatidylethanolamine (PE) biosynthesis, PA => PS => PE (module M00093, partly present)]
Step 1: Phosphatidate <=> CDP-diacylglycerol. CTP + Phosphatidate <=> Diphosphate + CDP-diacylglycerol (R01799, EC 2.7.7.41). Catalysed by phosphatidate cytidylyltransferase: CDS1 (128327232), CDS2 (128333598).
Step 2: CDP-diacylglycerol <=> Phosphatidylserine. Reaction R01800. No gene is listed for this step.
Step 3: Phosphatidylserine <=> Phosphatidylethanolamine. Phosphatidylserine <=> Phosphatidylethanolamine + CO2 (R02055, EC 4.1.1.65). Catalysed by phosphatidylserine decarboxylase: PISD (128337904).

[Further reactions]
Obtusifoliol <=> 4alpha-Methyl-5alpha-ergosta-8,14,24(28)-trien-3beta-ol. Obtusifoliol + 3 [Reduced NADPH---hemoprotein reductase] + 3 Oxygen <=> 4alpha-Methyl-5alpha-ergosta-8,14,24(28)-trien-3beta-ol + Formate + 3 [Oxidized NADPH---hemoprotein reductase] + 4 H2O (R05731, EC 1.14.14.154). Catalysed by sterol 14alpha-demethylase: 128330079.
4alpha-Methyl-5alpha-ergosta-8,14,24(28)-trien-3beta-ol <=> 4alpha-Methylfecosterol. 4alpha-Methyl-5alpha-ergosta-8,14,24(28)-trien-3beta-ol + NADPH + H+ <=> 4alpha-Methylfecosterol + NADP+ (R07483, EC 1.3.1.70). Catalysed by Delta14-sterol reductase: TM7SF2.
4alpha-Methylfecosterol <=> 24-Methylenelophenol (R07484, EC 5.3.3.5). Catalysed by cholestenol Delta-isomerase: EBP.
Delta7-Avenasterol <=> 5-Dehydroavenasterol. Delta7-Avenasterol + 2 Ferrocytochrome b5 + Oxygen + 2 H+ <=> 5-Dehydroavenasterol + 2 Ferricytochrome b5 + 2 H2O (R07486, EC 1.14.19.20). Catalysed by Delta7-sterol 5-desaturase: SC5D.
5-Dehydroavenasterol <=> Isofucosterol (R07487, EC 1.3.1.21). Catalysed by 7-dehydrocholesterol reductase: DHCR7.
Isofucosterol <=> beta-Sitosterol. Isofucosterol + NADPH + H+ <=> beta-Sitosterol + NADP+ (R07488, EC 1.3.1.-). Catalysed by Delta24-sterol reductase: DHCR24.
Episterol <=> 5-Dehydroepisterol. Episterol + 2 Ferrocytochrome b5 + Oxygen + 2 H+ <=> 5-Dehydroepisterol + 2 Ferricytochrome b5 + 2 H2O (R07491, EC 1.14.19.20). Catalysed by Delta7-sterol 5-desaturase: SC5D.
5-Dehydroepisterol <=> 24-Methylenecholesterol (R07492, EC 1.3.1.21). Catalysed by 7-dehydrocholesterol reductase: DHCR7.
24-Methylenecholesterol <=> Campesterol. 24-Methylenecholesterol + NADPH + H+ <=> Campesterol + NADP+ (R07493, EC 1.3.1.-). Catalysed by Delta24-sterol reductase: DHCR24.
(3S)-Citramalyl-CoA <=> Acetyl-CoA + Pyruvate (R00237, EC 4.1.3.25). Catalysed by (S)-citramalyl-CoA lyase: CLYBL (128348958).
OPC8-CoA <=> trans-2-Enoyl-OPC8-CoA. OPC8-CoA + FAD <=> trans-2-Enoyl-OPC8-CoA + FADH2 (R07888, EC 1.3.3.6). Catalysed by acyl-CoA oxidase: ACOX3, ACOX1.
3-Oxo-OPC8-CoA <=> OPC6-CoA. OPC6-CoA + Acetyl-CoA <=> CoA + 3-Oxo-OPC8-CoA (R07891, EC 2.3.1.16). Catalysed by acetyl-CoA acyltransferase 1: ACAA1.
OPC6-CoA <=> trans-2-Enoyl-OPC6-CoA. OPC6-CoA + FAD <=> trans-2-Enoyl-OPC6-CoA + FADH2 (R07892, EC 1.3.3.6). Catalysed by acyl-CoA oxidase: ACOX3, ACOX1.
3-Oxo-OPC6-CoA <=> OPC4-CoA. OPC4-CoA + Acetyl-CoA <=> CoA + 3-Oxo-OPC6-CoA (R07895, EC 2.3.1.16). Catalysed by acetyl-CoA acyltransferase 1: ACAA1.
OPC4-CoA <=> trans-2-Enoyl-OPC4-CoA. OPC4-CoA + FAD <=> trans-2-Enoyl-OPC4-CoA + FADH2 (R07896, EC 1.3.3.6). Catalysed by acyl-CoA oxidase: ACOX3, ACOX1.
3-Oxo-OPC4-CoA <=> (+)-7-Isojasmonic acid CoA. (+)-7-Isojasmonic acid CoA + Acetyl-CoA <=> CoA + 3-Oxo-OPC4-CoA (R07899, EC 2.3.1.16). Catalysed by acetyl-CoA acyltransferase 1: ACAA1.
Pyruvate <=> Oxaloacetate. ATP + Pyruvate + HCO3- <=> ADP + Orthophosphate + Oxaloacetate (R00344, EC 6.4.1.1). Catalysed by pyruvate carboxylase: PC (128337056).
Citrate <=> Acetyl-CoA. ATP + Citrate + CoA <=> ADP + Orthophosphate + Acetyl-CoA + Oxaloacetate (R00352, EC 2.3.3.8). Catalysed by ATP citrate (pro-S)-lyase: ACLY (128330738).
(2S)-Ethylmalonyl-CoA <=> (2R)-Ethylmalonyl-CoA (R09979, EC 5.1.99.1). Catalysed by methylmalonyl-CoA/ethylmalonyl-CoA epimerase: MCEE.
2-Oxoglutarate <=> L-Glutamate. L-Glutamate + NADP+ + H2O <=> 2-Oxoglutarate + Ammonia + NADPH + H+ (R00248, EC 1.4.1.3). Catalysed by glutamate dehydrogenase (NAD(P)+): 128343331, GLUD1 (128349210).
D-Erythrose 4-phosphate + Glycerone phosphate <=> Sedoheptulose 1,7-bisphosphate. Sedoheptulose 1,7-bisphosphate <=> Glycerone phosphate + D-Erythrose 4-phosphate (R01829, EC 4.1.2.13). Catalysed by fructose-bisphosphate aldolase, class I: ALDOA, ALDOC, ALDOB.
Isopentenyl phosphate <=> Isopentenyl diphosphate. ATP + Isopentenyl phosphate <=> ADP + Isopentenyl diphosphate (R10093, EC 2.7.4.26). Catalysed by isopentenyl phosphate kinase: 128323006.
3-Methyl-2-oxobutanoic acid <=> L-Valine. L-Valine + 2-Oxoglutarate <=> 3-Methyl-2-oxobutanoic acid + L-Glutamate (R01214, EC 2.6.1.42). Catalysed by branched-chain amino acid aminotransferase: BCAT1, 128329906.
(S)-3-Methyl-2-oxopentanoic acid <=> L-Isoleucine. L-Isoleucine + 2-Oxoglutarate <=> (S)-3-Methyl-2-oxopentanoic acid + L-Glutamate (R02199, EC 2.6.1.42). Catalysed by branched-chain amino acid aminotransferase: BCAT1, 128329906.
D-Glycerate <=> 2-Phospho-D-glycerate. D-Glycerate + ATP <=> 2-Phospho-D-glycerate + ADP (R08572, EC 2.7.1.165). Catalysed by glycerate 2-kinase: GLYCTK (128342454).
L-Glutamate <=> L-Glutamyl-tRNA(Glu). tRNA(Glu) + L-Glutamate + ATP <=> L-Glutamyl-tRNA(Glu) + Diphosphate + AMP (R05578, EC 6.1.1.17). Catalysed by glutamyl-tRNA synthetase: EARS2 (128336577); bifunctional glutamyl/prolyl-tRNA synthetase: EPRS1 (128350470).
Malonyl-[acp] methyl ester <=> 3-Ketoglutaryl-[acp] methyl ester. Malonyl-[acp] methyl ester + Malonyl-[acyl-carrier protein] <=> 3-Ketoglutaryl-[acp] methyl ester + CO2 + Acyl-carrier protein (R10115, EC 2.3.1.179). Catalysed by 3-oxoacyl-[acyl-carrier-protein] synthase II: OXSM.
Glutaryl-[acp] methyl ester <=> 3-Ketopimeloyl-[acp] methyl ester. Glutaryl-[acp] methyl ester + Malonyl-[acyl-carrier protein] <=> 3-Ketopimeloyl-[acp] methyl ester + CO2 + Acyl-carrier protein (R10119, EC 2.3.1.179). Catalysed by 3-oxoacyl-[acyl-carrier-protein] synthase II: OXSM.
alpha-D-Sedoheptulopyranose 7-phosphate <=> 2-epi-5-epi-Valiolone. alpha-D-Sedoheptulopyranose 7-phosphate <=> 2-epi-5-epi-Valiolone + Orthophosphate (R10937, EC 4.2.3.152). Catalysed by 2-epi-5-epi-valiolone synthase: 128343981.
Uridine <=> alpha-D-Ribose 1-phosphate. Uridine + Orthophosphate <=> Uracil + alpha-D-Ribose 1-phosphate (R01876, EC 2.4.2.3). Catalysed by uridine phosphorylase: UPP2 (128329168), 128331813, 128331814.
Riboflavin <=> FMN. ATP + Riboflavin <=> ADP + FMN (R00549, EC 2.7.1.26). Catalysed by riboflavin kinase: RFK (128348096).
FMN <=> FAD. ATP + FMN <=> Diphosphate + FAD (R00161, EC 2.7.7.2). Catalysed by FAD synthetase: FLAD1 (128337024).
5-Methoxy-2-methyl-3-(all-trans-polyprenyl)benzene-1,4-diol <=> 3-Demethylubiquinol. 5-Methoxy-2-methyl-3-(all-trans-polyprenyl)benzene-1,4-diol + Reduced acceptor + Oxygen <=> 3-Demethylubiquinol + Acceptor + H2O (R12067, EC 1.14.99.60). Catalysed by 3-demethoxyubiquinol 3-hydroxylase: COQ7.
L-Cystathionine <=> L-Homocysteine. L-Cystathionine + H2O <=> L-Homocysteine + Ammonia + Pyruvate (R01286, EC 4.4.1.13). Catalysed by kynurenine---oxoglutarate transaminase / cysteine-S-conjugate beta-lyase / glutamine---phenylpyruvate transaminase: KYAT3 (128323456), KYAT1 (128339040).
L-Homocysteine <=> L-Methionine. 5-Methyltetrahydrofolate + L-Homocysteine <=> Tetrahydrofolate + L-Methionine (R00946, EC 2.1.1.13). Catalysed by 5-methyltetrahydrofolate--homocysteine methyltransferase: MTR (128346652).
Cob(II)yrinate a,c diamide <=> Adenosyl cobyrinate a,c diamide. 2 ATP + 2 Cob(II)yrinate a,c diamide + [Reduced NADPH---hemoprotein reductase] <=> 2 Triphosphate + 2 Adenosyl cobyrinate a,c diamide + [Oxidized NADPH---hemoprotein reductase] (R12184, EC 2.5.1.17). Catalysed by cob(I)alamin adenosyltransferase: MMAB (128339809).
5-Carboxy-2-pentenoyl-CoA <=> (3S)-3-Hydroxyadipyl-CoA. 5-Carboxy-2-pentenoyl-CoA + H2O <=> (3S)-3-Hydroxyadipyl-CoA (R06942, EC 4.2.1.17). Catalysed by enoyl-CoA hydratase: ECHS1; enoyl-CoA hydratase / 3-hydroxyacyl-CoA dehydrogenase / 3,2-trans-enoyl-CoA isomerase: EHHADH; enoyl-CoA hydratase / long-chain 3-hydroxyacyl-CoA dehydrogenase: HADHA.
(3S)-3-Hydroxyadipyl-CoA <=> 3-Oxoadipyl-CoA. (3S)-3-Hydroxyadipyl-CoA + NAD+ <=> 3-Oxoadipyl-CoA + NADH + H+ (R06941, EC 1.1.1.35). Catalysed by 3-hydroxyacyl-CoA dehydrogenase: HADH; enoyl-CoA hydratase / 3-hydroxyacyl-CoA dehydrogenase / 3,2-trans-enoyl-CoA isomerase: EHHADH.
D-Fructose 6-phosphate <=> D-Mannose 6-phosphate. D-Mannose 6-phosphate <=> D-Fructose 6-phosphate (R00772, EC 5.3.1.8). Catalysed by mannose-6-phosphate isomerase: MPI (128334775).
L-Galactose <=> L-Galactono-1,4-lactone. L-Galactose + NAD+ <=> L-Galactono-1,4-lactone + NADH + H+ (R07675, EC 1.1.1.122). Catalysed by D-threo-aldose 1-dehydrogenase: HSD17B14 (128329907).
Oxaloacetate <=> L-Aspartate. L-Aspartate + 2-Oxoglutarate <=> Oxaloacetate + L-Glutamate (R00355, EC 2.6.1.1). Catalysed by aspartate aminotransferase, cytoplasmic: GOT1L1, GOT1; aspartate aminotransferase, mitochondrial: GOT2.
Pyruvate <=> L-Alanine. L-Alanine + 2-Oxoglutarate <=> Pyruvate + L-Glutamate (R00258, EC 2.6.1.2). Catalysed by alanine transaminase: GPT (128324716), GPT2 (128334518).
7,8-Dihydroneopterin 3'-triphosphate <=> 6-Carboxy-5,6,7,8-tetrahydropterin. 7,8-Dihydroneopterin 3'-triphosphate + H2O <=> 6-Carboxy-5,6,7,8-tetrahydropterin + Acetaldehyde + Triphosphate (R09959, EC 4.1.2.50). Catalysed by 6-pyruvoyltetrahydropterin/6-carboxytetrahydropterin synthase: 128333548, 128333621, 128334041.
Acetate <=> Acetyl-CoA. ATP + Acetate + CoA <=> AMP + Diphosphate + Acetyl-CoA (R00235, EC 6.2.1.1). Catalysed by acetyl-CoA synthetase: ACSS1 (128322414), ACSS2 (128323791), 128328325.
2-Oxo-3-hydroxy-4-phosphobutanoate <=> O-Phospho-4-hydroxy-L-threonine. O-Phospho-4-hydroxy-L-threonine + 2-Oxoglutarate <=> 2-Oxo-3-hydroxy-4-phosphobutanoate + L-Glutamate (R05085, EC 2.6.1.52). Catalysed by phosphoserine aminotransferase: PSAT1.
Pyridoxine phosphate <=> Pyridoxal phosphate. Pyridoxine phosphate + Oxygen <=> Hydrogen peroxide + Pyridoxal phosphate (R00278, EC 1.4.3.5). Catalysed by pyridoxamine 5'-phosphate oxidase: PNPO (128332156).
Thiamin monophosphate <=> Thiamine. Thiamin monophosphate + H2O <=> Thiamine + Orthophosphate (R02135, EC 3.1.3.1, 3.1.3.2). Catalysed by alkaline phosphatase: ALPL, ALPI, 128352455; low molecular weight phosphotyrosine protein phosphatase: ACP1 (128340670).
Thiamine <=> Thiamin diphosphate. ATP + Thiamine <=> AMP + Thiamin diphosphate (R00619, EC 2.7.6.2). Catalysed by thiamine pyrophosphokinase: TPK1 (128329404).
L-Tryptophan <=> Tryptamine. L-Tryptophan <=> Tryptamine + CO2 (R00685, EC 4.1.1.105, 4.1.1.28). Catalysed by aromatic-L-amino-acid/L-tryptophan decarboxylase: DDC.
2-trans,6-trans-Farnesal <=> Farnesoic acid. 2-trans,6-trans-Farnesal + NAD+ + H2O <=> Farnesoic acid + NADH + H+ (R08146, EC 1.2.1.3). Catalysed by aldehyde dehydrogenase (NAD+): ALDH16A1, ALDH3A2, ALDH2.
L-Threonine <=> 2-Oxobutanoate. L-Threonine <=> 2-Oxobutanoate + Ammonia (R00996, EC 4.3.1.19). Catalysed by threonine dehydratase: 128352294; L-serine/L-threonine ammonia-lyase: 128337804, SDSL.
L-Cystathionine <=> L-Cysteine. L-Cystathionine + H2O <=> L-Cysteine + Ammonia + 2-Oxobutanoate (R01001, EC 4.4.1.1). Catalysed by cystathionine gamma-lyase: CTH (128323084).
L-Tyrosine <=> Tyramine. L-Tyrosine <=> Tyramine + CO2 (R00736, EC 4.1.1.28). Catalysed by aromatic-L-amino-acid/L-tryptophan decarboxylase: DDC.
Ammonia <=> L-Glutamine. ATP + L-Glutamate + Ammonia <=> ADP + Orthophosphate + L-Glutamine (R00253, EC 6.3.1.2). Catalysed by glutamine synthetase: GLUL (128325190), 128338759.
(2R)-3-Sulfolactate <=> 3-Sulfopyruvate. (2R)-3-Sulfolactate + NAD+ <=> 3-Sulfopyruvate + NADH + H+ (R07136, EC 1.1.1.37). Catalysed by malate dehydrogenase: MDH1; malate dehydrogenase: MDH2.
N-Acetylornithine <=> L-Ornithine. N-Acetylornithine + H2O <=> Acetate + L-Ornithine (R00669, EC 3.5.1.14). Catalysed by aminoacylase: ACY1 (128346941).
L-Aspartate <=> beta-Alanine. L-Aspartate <=> beta-Alanine + CO2 (R00489, EC 4.1.1.11, 4.1.1.15). Catalysed by glutamate decarboxylase: 128325105, GAD2, GAD1; sulfinoalanine decarboxylase / aspartate 1-decarboxylase: GADL1 (128330539), CSAD (128348256).
Acetoacetate <=> (R)-3-Hydroxybutanoate. (R)-3-Hydroxybutanoate + NAD+ <=> Acetoacetate + NADH + H+ (R01361, EC 1.1.1.30). Catalysed by 3-hydroxybutyrate dehydrogenase: 128349411, 128350644.
Spermine <=> 3-Aminopropanal. Spermine + Oxygen + H2O <=> Spermidine + 3-Aminopropanal + Hydrogen peroxide (R09076, EC 1.5.3.16). Catalysed by spermine oxidase: SMOX (128328061).
3-Aminopropanal <=> beta-Alanine. 3-Aminopropanal + NAD+ + H2O <=> beta-Alanine + NADH + H+ (R00904, EC 1.2.1.3, 1.2.1.5). Catalysed by aldehyde dehydrogenase (NAD+): ALDH16A1, ALDH3A2, ALDH2; aldehyde dehydrogenase (NAD(P)+): ALDH3B1 (128341128); aldehyde dehydrogenase family 9 member A1: ALDH9A1; aldehyde dehydrogenase family 7 member A1: ALDH7A1.
dTDP-glucose <=> dTDP-4-oxo-6-deoxy-D-glucose. dTDP-glucose <=> dTDP-4-oxo-6-deoxy-D-glucose + H2O (R06513, EC 4.2.1.46). Catalysed by dTDP-glucose 4,6-dehydratase: TGDS (128349883).
N-Acetyl-alpha-D-galactosamine 1-phosphate <=> UDP-N-acetyl-D-galactosamine. UTP + N-Acetyl-alpha-D-galactosamine 1-phosphate <=> Diphosphate + UDP-N-acetyl-D-galactosamine (R10183, EC 2.7.7.83). Catalysed by UDP-N-acetylglucosamine/UDP-N-acetylgalactosamine diphosphorylase: UAP1, UAP1L1.
Glycerone <=> Glycerone phosphate. ATP + Glycerone <=> ADP + Glycerone phosphate (R01011, EC 2.7.1.29). Catalysed by triose/dihydroxyacetone kinase / FAD-AMP lyase (cyclizing): TKFC (128339550).
L-Arginine <=> Agmatine. L-Arginine <=> Agmatine + CO2 (R00566, EC 4.1.1.19). Catalysed by arginine decarboxylase: AZIN2 (128333206).
(S)-Malate <=> Pyruvate + CO2. (S)-Malate + NADP+ <=> Pyruvate + CO2 + NADPH + H+ (R00216, EC 1.1.1.40). Catalysed by malate dehydrogenase (oxaloacetate-decarboxylating)(NADP+): ME1 (128341057), ME3 (128349680).
Sulfate <=> Adenylyl sulfate. ATP + Sulfate <=> Diphosphate + Adenylyl sulfate (R00529, EC 2.7.7.4). Catalysed by 3'-phosphoadenosine 5'-phosphosulfate synthase: PAPSS1 (128327827), PAPSS2 (128349688).
Adenylyl sulfate <=> 3'-Phosphoadenylyl sulfate. ATP + Adenylyl sulfate <=> ADP + 3'-Phosphoadenylyl sulfate (R00509, EC 2.7.1.25). Catalysed by 3'-phosphoadenosine 5'-phosphosulfate synthase: PAPSS1, PAPSS2.
2,5-Dioxopentanoate <=> 2-Oxoglutarate. 2,5-Dioxopentanoate + NADP+ + H2O <=> 2-Oxoglutarate + NADPH + H+ (R00264, EC 1.2.1.3). Catalysed by aldehyde dehydrogenase (NAD+): ALDH16A1, ALDH3A2, ALDH2.
Phenylpyruvate <=> L-Phenylalanine. L-Phenylalanine + 2-Oxoglutarate <=> Phenylpyruvate + L-Glutamate (R00694, EC 2.6.1.1, 2.6.1.5). Catalysed by tyrosine aminotransferase: TAT; aspartate aminotransferase, cytoplasmic: GOT1L1, GOT1; aspartate aminotransferase, mitochondrial: GOT2.
alpha-D-Glucose 6-phosphate <=> D-Glucose 1-phosphate. D-Glucose 1-phosphate <=> alpha-D-Glucose 6-phosphate (R00959, EC 5.4.2.2). Catalysed by phosphoglucomutase: PGM1; phosphoglucomutase / phosphopentomutase: PGM2 (128327359).
L-Glutamate 5-semialdehyde <=> L-Glutamate. L-Glutamate 5-semialdehyde + NADP+ + H2O <=> L-Glutamate + NADPH + H+ (R13148, EC 1.2.1.88). Catalysed by 1-pyrroline-5-carboxylate dehydrogenase: ALDH4A1 (128338654).
D-Mannose 6-phosphate <=> 3-Deoxy-D-glycero-D-galacto-non-2-ulopyranosonate 9-phosphate. Phosphoenolpyruvate + D-Mannose 6-phosphate + H2O <=> 3-Deoxy-D-glycero-D-galacto-non-2-ulopyranosonate 9-phosphate + Orthophosphate (R11439, EC 2.5.1.132). Catalysed by sialic acid synthase: NANS.
3-Deoxy-D-glycero-D-galacto-non-2-ulopyranosonate <=> CMP-3-deoxy-D-glycero-D-galacto-non-2-ulopyranosonate. CTP + 3-Deoxy-D-glycero-D-galacto-non-2-ulopyranosonate <=> Diphosphate + CMP-3-deoxy-D-glycero-D-galacto-non-2-ulopyranosonate (R11441, EC 2.7.7.92). Catalysed by N-acylneuraminate/3-deoxy-D-glycero-D-galacto-nononate cytidylyltransferase: CMAS.
UDP-glucuronate <=> UDP-D-xylose. UDP-glucuronate <=> UDP-D-xylose + CO2 (R01384, EC 4.1.1.35). Catalysed by UDP-glucuronate decarboxylase: UXS1 (128351634).
myo-Inositol <=> D-Glucuronate. myo-Inositol + Oxygen <=> D-Glucuronate + H2O (R01184, EC 1.13.99.1). Catalysed by inositol oxygenase: MIOX (128327336).
N-Acetyl-D-glucosamine <=> N-Acetyl-D-glucosamine 6-phosphate. ATP + N-Acetyl-D-glucosamine <=> ADP + N-Acetyl-D-glucosamine 6-phosphate (R01201, EC 2.7.1.59). Catalysed by N-acetylglucosamine kinase: NAGK (128326957).
L-Ornithine <=> Putrescine. L-Ornithine <=> Putrescine + CO2 (R00670, EC 4.1.1.17). Catalysed by ornithine decarboxylase: ODC1 (128340497).
Lc3Cer <=> Paragloboside. UDP-D-galactose + Lc3Cer <=> UDP + Paragloboside (R05977, EC 2.4.1.275, 2.4.1.-). Catalysed by beta-1,4-galactosyltransferase 1: B4GALT1; beta-1,4-galactosyltransferase 2: B4GALT2; beta-1,4-galactosyltransferase 3: 128332647, B4GALT3, 128350957; beta-1,4-galactosyltransferase 4: B4GALT4 (128352179).
Hexadecanoic acid <=> Palmitoyl-CoA. ATP + Hexadecanoic acid + CoA <=> AMP + Palmitoyl-CoA + Diphosphate (R01280, EC 6.2.1.3). Catalysed by long-chain-fatty-acid---CoA ligase: ACSL1 (128328170), ACSL4 (128335372), ACSL6 (128345236), ACSL3 (128349783), ACSL5 (128352045); long-chain-fatty-acid---CoA ligase: ACSBG1 (128335102), ACSBG2 (128346968).
Ubiquinone + NADH + H+ => Ubiquinol + NAD+. Ubiquinone + NADH + H+ + 4 H+ <=> Ubiquinol + NAD+ + 4 H+ (R11945, EC 7.1.1.2). Catalysed by NADH dehydrogenase (ubiquinone) Fe-S protein 1: NDUFS1 (128338959); NADH dehydrogenase (ubiquinone) Fe-S protein 2: NDUFS2 (128337522); NADH dehydrogenase (ubiquinone) Fe-S protein 3: NDUFS3 (128329663); NADH dehydrogenase (ubiquinone) Fe-S protein 7: NDUFS7 (128346221); NADH dehydrogenase (ubiquinone) Fe-S protein 8: NDUFS8 (128341134); NADH dehydrogenase (ubiquinone) flavoprotein 1: NDUFV1 (128339568); NADH dehydrogenase (ubiquinone) flavoprotein 2: NDUFV2 (128322581).
Ubiquinone + Succinate <=> Ubiquinol + Fumarate (R13223, EC 1.3.5.1). Catalysed by succinate dehydrogenase (ubiquinone) flavoprotein subunit: SDHA; succinate dehydrogenase (ubiquinone) iron-sulfur subunit: SDHB.
D-Ribose 5-phosphate <=> 5-Phospho-alpha-D-ribose 1-diphosphate. ATP + D-Ribose 5-phosphate <=> AMP + 5-Phospho-alpha-D-ribose 1-diphosphate (R01049, EC 2.7.6.1). Catalysed by ribose-phosphate pyrophosphokinase: PRPS1 (128335464), PRPS2 (128352113).
(Glc)3 (GlcNAc)2 (Man)9 (PP-Dol)1 + Protein asparagine <=> Dolichyl diphosphate + (Glc)3 (GlcNAc)2 (Man)9 (Asn)1. Protein asparagine + G00008 <=> Dolichyl diphosphate + G00009 (R05976, EC 2.4.99.18). Catalysed by dolichyl-diphosphooligosaccharide---protein glycosyltransferase subunit 4: OST4 (128325249); dolichyl-diphosphooligosaccharide---protein glycosyltransferase: STT3B (128329397), STT3A (128333803); dolichyl-diphosphooligosaccharide---protein glycosyltransferase subunit 1 (ribophorin I): RPN1 (128342953); dolichyl-diphosphooligosaccharide---protein glycosyltransferase subunit 2 (ribophorin II): RPN2 (128323428); dolichyl-diphosphooligosaccharide---protein glycosyltransferase subunit DAD1/OST2: DAD1 (128330512); dolichyl-diphosphooligosaccharide---protein glycosyltransferase subunit DDOST/WBP1: DDOST (128338734).
ADP + Orthophosphate <=> ATP + H2O. ATP + H2O <=> ADP + Orthophosphate (R00086, EC 3.6.1.15, 3.6.1.5, 3.6.1.-). Catalysed by adenosinetriphosphatase: ENTPD2 (128338841); apyrase: ENTPD3 (128331829), ENTPD8 (128338928), ENTPD1 (128352366); nucleoside-triphosphatase: NTPCR (128346201).
Malonyl-[acyl-carrier protein] + Hexadecanoyl-[acp] <=> 3-Oxostearoyl-[acp]. Hexadecanoyl-[acp] + Malonyl-[acyl-carrier protein] <=> 3-Oxostearoyl-[acp] + Acyl-carrier protein + CO2 (R07762, EC 2.3.1.179, 2.3.1.199). Catalysed by 3-oxoacyl-[acyl-carrier-protein] synthase II: OXSM; elongation of very long chain fatty acids protein 6: ELOVL6 (128328252).
Tetradecanoyl-[acp] <=> Tetradecanoic acid. Tetradecanoyl-[acp] + H2O <=> Acyl-carrier protein + Tetradecanoic acid (R08159, EC 3.1.2.14). Catalysed by fatty acid synthase, animal type: FASN.
Hexadecanoyl-[acp] <=> Hexadecanoic acid. Hexadecanoyl-[acp] + H2O <=> Acyl-carrier protein + Hexadecanoic acid (R01706, EC 2.3.1.85). Catalysed by fatty acid synthase, animal type: FASN.
Hexadecanoic acid <=> Palmitoyl-CoA. Palmitoyl-CoA + H2O <=> CoA + Hexadecanoic acid (R01274, EC 3.1.2.2, 3.1.2.22). Catalysed by acyl-coenzyme A thioesterase 1/2/4: 128334154, 128339326, 128340350; palmitoyl-protein thioesterase: PPT1 (128332794), PPT2 (128344764); acyl-coenzyme A thioesterase 7: ACOT7 (128338600).
Palmitoyl-CoA + Retinol <=> CoA + Retinyl palmitate (R02367, EC 2.3.1.76). Catalysed by diacylglycerol O-acyltransferase 1: DGAT1.
Links Retinyl palmitate and Hexadecanoic acid + Retinol. Retinyl palmitate + H2O <=> Retinol + Hexadecanoic acid (R02368, EC 3.1.1.-). Catalysed by patatin-like phospholipase domain-containing protein 4: PNPLA4 (128350295).
Retinol <=> Retinal. Retinol + NAD+ <=> Retinal + NADH + H+ (R02124, EC 1.1.1.1, 1.1.1.105). Catalysed by S-(hydroxymethyl)glutathione dehydrogenase / alcohol dehydrogenase: 128327965; retinol dehydrogenase / 3alpha-hydroxysteroid dehydrogenase: DHRS9; 17beta-estradiol 17-dehydrogenase / all-trans-retinol dehydrogenase (NAD+) / 3alpha(17beta)-hydroxysteroid dehydrogenase (NAD+): 128339160, 128339162, 128344041, 128345225, 128345226, 128346238, 128346556, 128346634; alcohol dehydrogenase 1/7: 128325700, 128327218, 128327898, 128328251, 128328281, 128328543; alcohol dehydrogenase 4: 128327151; all-trans-retinol dehydrogenase (NAD+): SDR16C5 (128323664); dehydrogenase/reductase SDR family member 7C: DHRS7C (128343273).
Retinal <=> beta-Carotene. beta-Carotene + Oxygen <=> 2 Retinal (R00032, EC 1.13.11.63). Catalysed by beta-carotene 15,15'-dioxygenase: BCO1 (128334106).
Retinal <=> Retinoate. Retinal + NAD+ + H2O <=> Retinoate + NADH + H+ (R02123, EC 1.2.1.36). Catalysed by retinal dehydrogenase: ALDH1A3 (128335156), ALDH1A2 (128335168), ALDH1A1 (128344679).
Retinoate <=> all-trans-4-Hydroxyretinoic acid. Retinoate + [Reduced NADPH---hemoprotein reductase] + Oxygen <=> all-trans-4-Hydroxyretinoic acid + [Oxidized NADPH---hemoprotein reductase] + H2O (R08392, EC 1.14.14.1, 1.14.14.-). Catalysed by cytochrome P450 family 2 subfamily C: 128343349; cytochrome P450 family 2 subfamily W1: 128336452, 128336682; cytochrome P450 family 3 subfamily A: 128336421, 128336516, 128336761, 128336840; cytochrome P450 family 26 subfamily A: 128350899; cytochrome P450 family 26 subfamily B: 128327687; cytochrome P450 family 26 subfamily C: 128349098.
Retinal <=> Retinoate. Retinal + Oxygen + H2O <=> Retinoate + Hydrogen peroxide (R02125, EC 1.2.3.1). Catalysed by aldehyde oxidase: 128330392, AOX1 (128339747).
Links Retinol and Retinyl ester. Acyl-CoA + Retinol <=> CoA + Retinyl ester (R02366, EC 2.3.1.76). Catalysed by diacylglycerol O-acyltransferase 1: DGAT1.
Links Retinyl ester and 11-cis-Retinol. Retinyl ester + H2O <=> 11-cis-Retinol + Fatty acid (R08388, EC 3.1.1.64). Catalysed by retinoid isomerohydrolase / lutein isomerase: RPE65 (128324472).
11-cis-Retinol <=> 11-cis-Retinyl palmitate. Palmitoyl-CoA + 11-cis-Retinol <=> CoA + 11-cis-Retinyl palmitate (R08381, EC 2.3.1.76). Catalysed by diacylglycerol O-acyltransferase 1: DGAT1.
11-cis-Retinol <=> 11-cis-Retinyl palmitate. Palmitoylphosphatidylcholine + 11-cis-Retinol <=> 11-cis-Retinyl palmitate + 2-Acyl-sn-glycero-3-phosphocholine (R08389, EC 2.3.1.135). Catalysed by phosphatidylcholine-retinol O-acyltransferase: LRAT (128325839).
Retinol <=> Retinal. Retinol + NADP+ <=> Retinal + NADPH + H+ (R08379, EC 1.1.1.300, 1.1.1.-). Catalysed by short-chain dehydrogenase/reductase 3: DHRS3 (128338540); dehydrogenase/reductase SDR family member 4: 128329911; retinol dehydrogenase 8: RDH8 (128342410); retinol dehydrogenase 10: RDH10 (128322632), 128324601; retinol dehydrogenase 12: RDH12 (128335787).
Links Retinol and Retinyl ester. Phosphatidylcholine + Retinol <=> 2-Acyl-sn-glycero-3-phosphocholine + Retinyl ester (R08387, EC 2.3.1.135). Catalysed by phosphatidylcholine-retinol O-acyltransferase: LRAT.
CoA <=> Acyl-carrier protein. CoA + Apo-[acyl-carrier protein] <=> Adenosine 3',5'-bisphosphate + Acyl-carrier protein (R01625, EC 2.7.8.-). Catalysed by 4'-phosphopantetheinyl transferase: AASDHPPT (128351995).
Pantetheine 4'-phosphate <=> Dephospho-CoA. Dephospho-CoA + H2O <=> Pantetheine 4'-phosphate + AMP (R03036, EC 3.6.1.9). Catalysed by ectonucleotide pyrophosphatase/phosphodiesterase family member 1/3: ENPP3 (128338579), ENPP1 (128341116).
Acetyl-CoA <=> Malonyl-CoA. Malonyl-CoA <=> Acetyl-CoA + CO2 (R00233, EC 4.1.1.9). Catalysed by malonyl-CoA decarboxylase: MLYCD (128334215).
Malonyl-CoA <=> Very-long-chain 3-oxoacyl-CoA. Very-long-chain acyl-CoA + Malonyl-CoA <=> Very-long-chain 3-oxoacyl-CoA + CO2 + CoA (R10825, EC 2.3.1.199). Catalysed by elongation of very long chain fatty acids protein 6: ELOVL6; elongation of very long chain fatty acids protein 2: ELOVL2 (128324677); elongation of very long chain fatty acids protein 5: ELOVL5 (128340761); elongation of very long chain fatty acids protein 1: ELOVL1 (128322994); elongation of very long chain fatty acids protein 4: 128325875, ELOVL4 (128341026); elongation of very long chain fatty acids protein 7: ELOVL7 (128348232).
Acetoacetyl-CoA <=> Acetoacetate. Succinyl-CoA + Acetoacetate <=> Succinate + Acetoacetyl-CoA (R00410, EC 2.8.3.5). Catalysed by 3-oxoacid CoA-transferase: OXCT1 (128343543).
Acetoacetyl-CoA <=> Acetoacetate. ATP + Acetoacetate + CoA <=> AMP + Diphosphate + Acetoacetyl-CoA (R01357, EC 6.2.1.16). Catalysed by acetoacetyl-CoA synthetase: AACS (128338159).
Cholesterol <=> Cholesterol sulfate. Cholesterol + Sulfate <=> Cholesterol sulfate + H2O (R08941, EC 3.1.6.2). Catalysed by steryl-sulfatase: STS (128351006).
Cholesterol <=> Cholesterol sulfate. Cholesterol + 3'-Phosphoadenylyl sulfate <=> Cholesterol sulfate + Adenosine 3',5'-bisphosphate (R08977, EC 2.8.2.2). Catalysed by alcohol sulfotransferase: 128330521, 128330523, 128332473, 128333006, 128333007, 128333009, 128333029, 128333039, 128333108, 128333416.
Cholesterol <=> 7-Dehydrocholesterol. Cholesterol + Oxygen + NADH + H+ <=> 7-Dehydrocholesterol + NAD+ + 2 H2O (R11007, EC 1.14.19.21). Catalysed by cholesterol 7-desaturase: 128339121.
Cholesterol <=> 7-Dehydrocholesterol. Cholesterol + Oxygen + NADPH + H+ <=> 7-Dehydrocholesterol + NADP+ + 2 H2O (R11008, EC 1.14.19.21). Catalysed by cholesterol 7-desaturase: 128339121.
3alpha,7alpha-Dihydroxy-5beta-cholestane <=> 3alpha,7alpha,12alpha-Trihydroxy-5beta-cholestane. 3alpha,7alpha-Dihydroxy-5beta-cholestane + [Reduced NADPH---hemoprotein reductase] + Oxygen <=> 3alpha,7alpha,12alpha-Trihydroxy-5beta-cholestane + [Oxidized NADPH---hemoprotein reductase] + H2O (R07204, EC 1.14.14.139). Catalysed by sterol 12-alpha-hydroxylase: 128330313, 128330314, 128330315, 128331371, 128331373, 128331374, 128331751, 128331752.
Episterol <=> 5,7,24(28)-Ergostatrienol. Episterol + 2 Ferrocytochrome b5 + Oxygen + 2 H+ <=> 5,7,24(28)-Ergostatrienol + 2 Ferricytochrome b5 + 2 H2O (R07505). Catalysed by Delta7-sterol 5-desaturase: SC5D.
24-Methylenecholesterol <=> 24-epi-Campesterol. 24-Methylenecholesterol + NADPH + H+ <=> 24-epi-Campesterol + NADP+ (R11096, EC 1.3.1.-). Catalysed by Delta24-sterol reductase: DHCR24.
beta-Alanine <=> beta-Alanyl-L-lysine. ATP + L-Lysine + beta-Alanine <=> ADP + Orthophosphate + beta-Alanyl-L-lysine (R00910, EC 6.3.2.11). Catalysed by carnosine synthase: CARNS1 (128341125).
beta-Alanine <=> Carnosine. ATP + L-Histidine + beta-Alanine <=> ADP + Orthophosphate + Carnosine (R01164, EC 6.3.2.11). Catalysed by carnosine synthase: CARNS1.
Carnosine <=> beta-Alanyl-N(pi)-methyl-L-histidine. S-Adenosyl-L-methionine + Carnosine <=> S-Adenosyl-L-homocysteine + beta-Alanyl-N(pi)-methyl-L-histidine (R02144, EC 2.1.1.22). Catalysed by carnosine N-methyltransferase: CARNMT1 (128342043); carnosine N-methyltransferase: 128326985.
